Cardiolipin Biosynthesis CL(i-12:0/i-14:0/i-18:0/a-17:0)[rac] (SMP0390676)

Organism: Homo sapiens
Category: Metabolite Pathway / Metabolic

Description
Cardiolipin (CL) is an important component of the inner mitochondrial membrane where it constitutes about 20% of the total lipid composition. It is essential for the optimal function of numerous enzymes that are involved in mitochondrial energy metabolism (Wikipedia). Cardiolipin biosynthesis occurs mainly in the mitochondria, but there also exists an alternative synthesis route for CDP-diacylglycerol that takes place in the endoplasmic reticulum. This second route may supplement this pathway. All membrane-localized enzymes are coloured dark green in the image. First, dihydroxyacetone phosphate (or glycerone phosphate) from glycolysis is used by the cytosolic enzyme glycerol-3-phosphate dehydrogenase [NAD(+)] to synthesize sn-glycerol 3-phosphate. Second, the mitochondrial outer membrane enzyme glycerol-3-phosphate acyltransferase esterifies an acyl-group to the sn-1 position of sn-glycerol 3-phosphate to form 1-acyl-sn-glycerol 3-phosphate (lysophosphatidic acid or LPA). Third, the enzyme 1-acyl-sn-glycerol-3-phosphate acyltransferase converts LPA into phosphatidic acid (PA or 1,2-diacyl-sn-glycerol 3-phosphate) by esterifying an acyl-group to the sn-2 position of the glycerol backbone. PA is then transferred to the inner mitochondrial membrane to continue cardiolipin synthesis. Fourth, magnesium-dependent phosphatidate cytidylyltransferase catalyzes the conversion of PA into CDP-diacylglycerol. Fifth, CDP-diacylglycerol--glycerol-3-phosphate 3-phosphatidyltransferase synthesizes phosphatidylglycerophosphate (PGP). Sixth, phosphatidylglycerophosphatase and protein-tyrosine phosphatase dephosphorylates PGP to form phosphatidylglycerol (PG). Last, cardiolipin synthase catalyzes the synthesis of cardiolipin by transferring a phosphatidyl group from a second CDP-diacylglycerol to PG. It requires a divalent metal cation cofactor.

Reactions among these elements
1. Dihydroxyacetone phosphate + NADH => Glycerol 3-phosphate + NAD; catalyst: Glycerol-3-phosphate dehydrogenase [NAD(+)], cytoplasmic (GPD1)
2. Isododecanoyl-CoA + Glycerol 3-phosphate => Coenzyme A + LysoPA(i-12:0/0:0); catalyst: Glycerol-3-phosphate acyltransferase (GPAM)
3. LysoPA(i-12:0/0:0) + Isotetradecanoyl-CoA => PA(i-12:0/i-14:0) + Coenzyme A; catalyst: 1-Acyl-sn-glycerol-3-phosphate acyltransferase epsilon (AGPAT5)
4. Cytidine triphosphate + PA(i-12:0/i-14:0) => Pyrophosphate + CDP-DG(i-12:0/i-14:0); catalyst: Phosphatidate cytidylyltransferase 2 (CDS2)
5. CDP-DG(i-12:0/i-14:0) + Glycerol 3-phosphate => PGP(i-12:0/i-14:0) + Cytidine monophosphate; catalyst: CDP-diacylglycerol--glycerol-3-phosphate 3-phosphatidyltransferase, mitochondrial (PGS1)

Proteins
Glycerol-3-phosphate dehydrogenase [NAD(+)], cytoplasmic (GPD1, P21695); 1-Acyl-sn-glycerol-3-phosphate acyltransferase epsilon (AGPAT5, Q9NUQ2); Phosphatidate cytidylyltransferase 2 (CDS2, O95674); CDP-diacylglycerol--glycerol-3-phosphate 3-phosphatidyltransferase, mitochondrial (PGS1, Q32NB8); Phosphatidylglycerophosphatase and protein-tyrosine phosphatase 1 (PTPMT1, Q8WUK0); Cardiolipin synthase (CRLS1, Q9UJA2); Glycerol-3-phosphate acyltransferase

Genes in the diagram
GPAM

Metabolites
CDP-DG(i-12:0/i-14:0); CDP-DG(i-18:0/a-17:0); Coenzyme A; Cytidine monophosphate; Cytidine triphosphate; Dihydroxyacetone phosphate; Glycerol 3-phosphate; Hydrogen Ion; Isododecanoyl-CoA; Isotetradecanoyl-CoA; LysoPA(i-12:0/0:0); NAD; NADH; PA(i-12:0/i-14:0); PG(16:0/16:0); PGP(i-12:0/i-14:0); Phosphate; Pyrophosphate; Water

References
PMID 16678169, PMID 21173190, PMID 22409430, PMID 16460752, PMID 24549054, PMID 7772607, PMID 14702039, PMID 17974005